Exchange in an organism or community that the file does not name
Subsystem of target_model_Cluster24_t1pks (kaist-sbml/gem), a genome-scale metabolic model of an organism or community that the file does not name. It holds 205 reactions.

- 0.008253 magnesium + 0.005085 S-Adenosyl-L-methionine + 0.00097 cardiolipin (ante-isotetraheptadecanoyl, ante-iso-C17:0) + 0.008349 Biotin + 2.7e-05 phosphatidylinositol (ditetradecanoyl, n-C14:0) + 0.000451 cardiolipin (isotetraheptadecanoyl, iso-C17:0) + 1.7e-05 phosphatidylinositol (dipentadecanoyl, n-C15:0) + 0.003306 Protoheme + 0.08069 L-Cysteine + 7e-06 Molybdate + 0.000227 Triacylglycerol (tripentadecanoyl, n-C15:0) + 0.030136 two disacharide linked murein units, tetrapeptide corsslinked tetrapeptide (A2pm->D-ala) (middle of chain) + 0.18569 potassium + 0.001682 Triacylglycerol (triisoheptadecanoyl, iso-C17:0) + 0.003536 glycerol teichoic acid (n=25), unlinked, D-ala substituted + 0.002592 FAD + 0.000863 1,2-diisohexadecanoyl-sn-glycerol 3-phosphate + 0.001026 phosphatidylethanolamine (dihexadec-9enoyl, n-C16:1) + 0.042326 dCTP + 0.02984 two linked disacharide tetrapeptide murein units (uncrosslinked, middle of chain) + 0.000307 nickel + 0.013699 Spermidine + 0.000425 1,2-diisopentadecanoyl-sn-glycerol 3-phosphate + 0.004952 Calcium + 0.000349 phosphatidylethanolamine (ditetradecanoyl, n-C14:0) + 0.000674 Cu2+ + 6.1e-05 cardiolipin (tetrapentadecanoyl, n-C15:0) + 0.001238 cardiolipin (isotetrahexadecanoyl, iso-C16:0) + 0.1418 L-Glutamine + 0.25085 L-Glutamate + 0.008287 Pyridoxal 5'-phosphate + 0.011698 [2Fe-2S] iron-sulfur cluster + 0.10195 L-Arginine + 9.8e-05 cardiolipin (tetratetradecanoyl, n-C14:0) + 0.010787 lipoate (protein bound) + 0.009842 Spermine + 0.000125 phosphatidylinositol (diisoheptadecanoyl, iso-C17:0) + 0.004126 Sulfate + 0.37332 L-Proline + 0.003472 phosphatidylethanolamine (diante-isoheptadecanoyl, ante-iso-C17:0) + 0.13521 L-Phenylalanine + 0.007428 Fe3+ + 6.8e-05 1,2-ditetradecanoyl-sn-glycerol 3-phosphate + 0.001116 cardiolipin (tetrahexadecanoyl, n-C16:0) + 0.003997 phosphatidylethanolamine (dihexadecanoyl, n-C16:0) + 0.083227 UDP-N-acetyl-D-glucosamine + 0.000364 Triacylglycerol (tritetradecanoyl, n-C14:0) + 0.00258 Menaquinol 9 + 0.003536 glycerol teichoic acid (n=25), unlinked, unsubstituted + 0.00266 CoA + 0.26691 L-Threonine + 0.13981 L-Leucine + 0.016297 dGTP + 75.8105 ATP + 0.00446 5,10-Methylenetetrahydrofolate + 0.019494 1,5-Diaminopentane + 0.002387 Heme A + 0.06539 L-Tyrosine + 0.000269 phosphatidylinositol (diante-isoheptadecanoyl, ante-iso-C17:0) + 0.00061 cardiolipin (isotetrapentadecanoyl, iso-C15:0) + 0.17554 UTP + 0.000778 1,2-dihexadecanoyl-sn-glycerol 3-phosphate + 0.000314 1,2-diisoheptadecanoyl-sn-glycerol 3-phosphate + 0.000149 1,2-diisotetradecanoyl-sn-glycerol 3-phosphate + 0.000735 1,2-diante-isopentadecanoyl-sn-glycerol 3-phosphate + 0.000658 Mn2+ + 0.004614 Triacylglycerol (triisohexadecanoyl, iso-C16:0) + 0.166453 UDPgalactose + 0.002236 Siroheme + 0.003062 NADH + 0.00031 phosphatidylinositol (dihexadecanoyl, n-C16:0) + 0.004185 mycothiol (reduced) + 0.000324 Zinc + 0.006388 Fe2+ + 0.004952 Chloride + 0.005397 Riboflavin + 0.00481 Thiamine diphosphate + 0.21339 L-Serine + 0.000796 Triacylglycerol (triisotetradecanoyl, iso-C14:0) + 0.000344 phosphatidylinositol (diisohexadecanoyl, iso-C16:0) + 5.9e-05 phosphatidylinositol (diisotetradecanoyl, iso-C14:0) + 0.002744 NADP+ + 0.000764 phosphatidylethanolamine (diisotetradecanoyl, iso-C14:0) + 0.004309 10-Formyltetrahydrofolate + 0.003933 Triacylglycerol (triante-isopentadecanoyl, ante-iso-C15:0) + 0.0002 1,2-dihexadec-9-enoyl-sn-glycerol 3-phosphate + 0.18343 L-Asparagine + 0.016297 dATP + 0.087643 Trehalose + 0.000213 cardiolipin (isotetratetradecanoyl, iso-C14:0) + 0.001068 Triacylglycerol (trihexadec-9-enoyl, n-C16:1) + 0.002184 phosphatidylethanolamine (diisopentadecanoyl, iso-C15:0) + 0.022527 Putrescine + 0.0708 L-Lysine + 0.12059 L-Methionine + 0.001282 bis-molybdopterin guanine dinucleotide + 0.154187 Glycogen + 0.000676 1,2-diante-isoheptadecanoyl-sn-glycerol 3-phosphate + 0.002198 Undecaprenyl diphosphate + 0.004433 phosphatidylethanolamine (diisohexadecanoyl, iso-C16:0) + 0.042326 dTTP + 0.003066 NAD+ + 0.24831 L-Isoleucine + 0.00235 molybdopterin guanine dinucleotide + 0.13226 CTP + 0.002427 Heme O + 0.10035 GTP + 0.012379 Ammonium + 0.002273 Triacylglycerol (triisopentadecanoyl, iso-C15:0) + 0.000293 phosphatidylinositol (diante-isopentadecanoyl, ante-iso-C15:0) + 0.001055 cardiolipin (ante-isotetrapentadecanoyl, ante-iso-C15:0) + 0.00274 NADPH + 0.00416 Triacylglycerol (trihexadecanoyl, n-C16:0) + 0.000287 cardiolipin (tetrahexadec-9-enoyl, n-C16:1) + 71.6244 H2O + 0.03275 L-Tryptophan + 0.22152 L-Valine + 0.55317 Glycine + 8e-05 phosphatidylinositol (dihexadec-9enoyl, n-C16:1) + 0.004431 5-Methyltetrahydrofolate + 4.2e-05 1,2-dipentadecanoyl-sn-glycerol 3-phosphate + 0.001616 phosphatidylethanolamine (diisoheptadecanoyl, iso-C17:0) + 0.004581 5,6,7,8-Tetrahydrofolate + 0.001286 Adenosylcobalamin + 0.000169 phosphatidylinositol (diisopentadecanoyl, iso-C15:0) + 2.4e-05 Co2+ + 0.003778 phosphatidylethanolamine (diante-isopentadecanoyl, ante-iso-C15:0) + 0.60978 L-Alanine + 0.003536 glycerol teichoic acid (n=25), unlinked, glucose substituted + 0.07991 L-Histidine + 0.000218 phosphatidylethanolamine (dipentadecanoyl, n-C15:0) + 0.003614 Triacylglycerol (triante-isoheptadecanoyl, ante-iso-C17:0) + 0.18599 L-Aspartate + 0.005849 [4Fe-4S] iron-sulfur cluster -> 75.7 ADP + 0.24968 UDP + 75.7 Phosphate + 0.635847 Diphosphate + 76.5855 H+ in the cytoplasm. S. coelicolor biomass objective function - with 75.7 GAM estimate, no gene assigned.
- p-Cresol + p-Cresol -> in the cytoplasm. Sink needed to allow p-Cresol to leave system, no gene assigned.
- 5'-deoxyribose + 5'-deoxyribose -> in the cytoplasm. Sink needed to allow 5'-deoxyribose to leave system, no gene assigned.
- S-Adenosyl-4-methylthio-2-oxobutanoate + S-Adenosyl-4-methylthio-2-oxobutanoate -> in the cytoplasm. Sink needed to allow S-Adenosyl-4-methylthio-2-oxobutanoate to leave system, no gene assigned.
- Dialuric acid + Dialuric acid -> in the cytoplasm. Sink needed to allow dialuric acid to leave system, no gene assigned.
- 1,4-alpha-D-glucan + 1,4-alpha-D-glucan -> in the extracellular. 1,4-alpha-D-glucan exchange, no gene assigned.
- 1,5-Diaminopentane + 1,5-Diaminopentane -> in the extracellular. 1,5-Diaminopentane exchange, no gene assigned.
- 1-alpha-D-Galactosyl-myo-inositol + 1-alpha-D-Galactosyl-myo-inositol -> in the extracellular. 1-alpha-D-Galactosyl-myo-inositol exchange, no gene assigned.
- 2',3'-Cyclic AMP + 2',3'-Cyclic AMP -> in the extracellular. 2',3'-Cyclic AMP exchange, no gene assigned.
- 2',3'-Cyclic CMP + 2',3'-Cyclic CMP -> in the extracellular. 2',3'-Cyclic CMP exchange, no gene assigned.
- 2',3'-Cyclic GMP + 2',3'-Cyclic GMP -> in the extracellular. 2',3'-Cyclic GMP exchange, no gene assigned.
- 2',3'-Cyclic UMP + 2',3'-Cyclic UMP -> in the extracellular. 2',3'-Cyclic UMP exchange, no gene assigned.
- meso-2,6-Diaminoheptanedioate + meso-2,6-Diaminoheptanedioate -> in the extracellular. meso-2,6-Diaminoheptanedioate exchange, no gene assigned.
- 2-Dehydro-3-deoxy-D-gluconate + 2-Dehydro-3-deoxy-D-gluconate -> in the extracellular. 2-Dehydro-3-deoxy-D-gluconate exchange, no gene assigned.
- 3'-AMP + 3'-AMP -> in the extracellular. 3'-AMP exchange, no gene assigned.
- 3'-cmp + 3'-cmp -> in the extracellular. 3'-cmp exchange, no gene assigned.
- 3'-GMP + 3'-GMP -> in the extracellular. 3'-GMP exchange, no gene assigned.
- 3'-UMP + 3'-UMP -> in the extracellular. 3'-UMP exchange, no gene assigned.
- 4-Aminobutanoate + 4-Aminobutanoate -> in the extracellular. 4-Aminobutanoate exchange, no gene assigned.
- 5-Dehydro-D-gluconate + 5-Dehydro-D-gluconate -> in the extracellular. 5-Dehydro-D-gluconate exchange, no gene assigned.
- 5-Methylthio-D-ribose + 5-Methylthio-D-ribose -> in the extracellular. 5-Methylthio-D-ribose exchange, no gene assigned.
- D-Arabinitol + D-Arabinitol -> in the extracellular. D-arabinitol transport via ABC system, no gene assigned.
- Acetate + Acetate -> in the extracellular. Acetate exchange, no gene assigned.
- Acetaldehyde + Acetaldehyde -> in the extracellular. Acetaldehyde exchange, no gene assigned.
- N-Acetyl-D-glucosamine + N-Acetyl-D-glucosamine -> in the extracellular. N-Acetyl-D-glucosamine exchange, no gene assigned.
- O-Acetyl-L-serine + O-Acetyl-L-serine -> in the extracellular. O-Acetyl-L-serine exchange, no gene assigned.
- Adenine + Adenine -> in the extracellular. Adenine exchange, no gene assigned.
- Adenosine + Adenosine -> in the extracellular. Adenosine exchange, no gene assigned.
- Agmatine + Agmatine -> in the extracellular. Agmatine exchange, no gene assigned.
- 2-Oxoglutarate + 2-Oxoglutarate -> in the extracellular. 2-Oxoglutarate exchange, no gene assigned.
- D-Alanyl-D-alanine + D-Alanyl-D-alanine -> in the extracellular. D-Alanyl-D-alanine exchange, no gene assigned.
- beta-Alanine + beta-Alanine -> in the extracellular. beta-Alanine exchange, no gene assigned.
- D-Alanine + D-Alanine -> in the extracellular. D-Alanine exchange, no gene assigned.
- L-Alanine + L-Alanine -> in the extracellular. L-Alanine exchange, no gene assigned.
- Allantoin + Allantoin -> in the extracellular. Allantoin exchange, no gene assigned.
- AMP + AMP -> in the extracellular. AMP exchange, no gene assigned.
- L-Arabinose + L-Arabinose -> in the extracellular. L-Arabinose exchange, no gene assigned.
- L-Arginine + L-Arginine -> in the extracellular. L-Arginine exchange, no gene assigned.
- L-Asparagine + L-Asparagine -> in the extracellular. L-Asparagine exchange, no gene assigned.
- arsenite + arsenite -> in the extracellular. arsenite exchange, no gene assigned.
- L-Aspartate + L-Aspartate -> in the extracellular. L-Aspartate exchange, no gene assigned.
- (R)-3-Hydroxybutanoate + (R)-3-Hydroxybutanoate -> in the extracellular. (R)-3-Hydroxybutanoate exchange, no gene assigned.
- Biotin + Biotin -> in the extracellular. Biotin exchange, no gene assigned.
- Calcium + Calcium <-> in the extracellular. Calcium exchange, no gene assigned.
- Cobinamide + Cobinamide -> in the extracellular. Cobinamide exchange, no gene assigned.
- Cob(I)alamin + Cob(I)alamin -> in the extracellular. Cob(I)alamin exchange, no gene assigned.
- Cadmium + Cadmium -> in the extracellular. Cadmium exchange, no gene assigned.
- calcium-dependent antibiotics 2b + calcium-dependent antibiotics 2b -> in the extracellular. calcium-dependent antibiotics 2b exchange, no gene assigned.
- Cellobiose + Cellobiose -> in the extracellular. cellobiose exchange, no gene assigned.
- Choline + Choline -> in the extracellular. Choline exchange, no gene assigned.
- N,N'-diacetylchitobiose + N,N'-diacetylchitobiose -> in the extracellular. chitobiose exchange, no gene assigned.
- Citrate + Citrate -> in the extracellular. Citrate exchange, no gene assigned.
- Chloride + Chloride <-> in the extracellular. Chloride exchange, no gene assigned.
- CMP + CMP -> in the extracellular. CMP exchange, no gene assigned.
- CO2 + CO2 <-> in the extracellular. CO2 exchange, no gene assigned.
- Co2+ + Co2+ <-> in the extracellular. Co2+ exchange, no gene assigned.
- Coelichelin (unloaded) + Coelichelin (unloaded) -> in the extracellular. coelichelin exchange, no gene assigned.
- Cytosine + Cytosine -> in the extracellular. Cytosine exchange, no gene assigned.
- Cu+ + Cu+ -> in the extracellular. Cu+ exchange, no gene assigned.
- Cu2+ + Cu2+ <-> in the extracellular. Cu2+ exchange, no gene assigned.
- L-Cysteine + L-Cysteine -> in the extracellular. L-Cysteine exchange, no gene assigned.
- Cytidine + Cytidine -> in the extracellular. Cytidine exchange, no gene assigned.
- Deoxyadenosine + Deoxyadenosine -> in the extracellular. Deoxyadenosine exchange, no gene assigned.
- dAMP + dAMP -> in the extracellular. dAMP exchange, no gene assigned.
- dCMP + dCMP -> in the extracellular. dCMP exchange, no gene assigned.
- Deoxycytidine + Deoxycytidine -> in the extracellular. Deoxycytidine exchange, no gene assigned.
- Ferrioxamine B (unloaded) + Ferrioxamine B (unloaded) -> in the extracellular. desferrioxamine B exchange, no gene assigned.
- Ferrioxamine E (unloaded) + Ferrioxamine E (unloaded) -> in the extracellular. desferrioxamine E exchange, no gene assigned.
- dGMP + dGMP -> in the extracellular. dGMP exchange, no gene assigned.
- Deoxyguanosine + Deoxyguanosine -> in the extracellular. Deoxyguanosine exchange, no gene assigned.
- Dihydroxyacetone + Dihydroxyacetone -> in the extracellular. Dihydroxyacetone exchange, no gene assigned.
- dIMP + dIMP -> in the extracellular. dIMP exchange, no gene assigned.
- Deoxyinosine + Deoxyinosine -> in the extracellular. Deoxyinosine exchange, no gene assigned.
- Deoxyribose + Deoxyribose -> in the extracellular. Deoxyribose exchange, no gene assigned.
- dTMP + dTMP -> in the extracellular. dTMP exchange, no gene assigned.
- dUMP + dUMP -> in the extracellular. dUMP exchange, no gene assigned.
- Deoxyuridine + Deoxyuridine -> in the extracellular. Deoxyuridine exchange, no gene assigned.
- Epimelibiose + Epimelibiose -> in the extracellular. epimelibiose exchange, no gene assigned.
- Ethanolamine + Ethanolamine -> in the extracellular. Ethanolamine exchange, no gene assigned.
- Ethanol + Ethanol -> in the extracellular. Ethanol exchange, no gene assigned.
- Formaldehyde + Formaldehyde -> in the extracellular. Formaldehyde exchange, no gene assigned.
- Fe2+ + Fe2+ <-> in the extracellular. Fe2+ exchange, no gene assigned.
- Fe3+ + Fe3+ <-> in the extracellular. Fe3+ exchange, no gene assigned.
- Ferricoelichelin + Ferricoelichelin -> in the extracellular. ferricoelichelin exchange, no gene assigned.
- Ferrioxamine B + Ferrioxamine B -> in the extracellular. ferrioxamine B exchange, no gene assigned.
- Ferrioxamine E + Ferrioxamine E -> in the extracellular. ferrioxamine E exchange, no gene assigned.
- Formate + Formate -> in the extracellular. Formate exchange, no gene assigned.
- D-Fructose + D-Fructose -> in the extracellular. D-Fructose exchange, no gene assigned.
- Fumarate + Fumarate -> in the extracellular. Fumarate exchange, no gene assigned.
- sn-Glycero-3-phosphocholine + sn-Glycero-3-phosphocholine -> in the extracellular. sn-Glycero-3-phosphocholine exchange, no gene assigned.
- sn-Glycero-3-phosphoethanolamine + sn-Glycero-3-phosphoethanolamine -> in the extracellular. sn-Glycero-3-phosphoethanolamine exchange, no gene assigned.
- Glycerophosphoglycerol + Glycerophosphoglycerol -> in the extracellular. Glycerophosphoglycerol exchange, no gene assigned.
- sn-Glycero-3-phospho-1-inositol + sn-Glycero-3-phospho-1-inositol -> in the extracellular. sn-Glycero-3-phospho-1-inositol exchange, no gene assigned.
- Glycerophosphoserine + Glycerophosphoserine -> in the extracellular. Glycerophosphoserine exchange, no gene assigned.
- gamma-actinorhodin + gamma-actinorhodin -> in the extracellular. gamma-actinorhodin exchange, no gene assigned.
- D-Galactose + D-Galactose -> in the extracellular. D-Galactose exchange, no gene assigned.
- D-Galactonate + D-Galactonate -> in the extracellular. D-Galactonate exchange, no gene assigned.
- Galactosylglycerol + Galactosylglycerol -> in the extracellular. galactosylglycerol exchange, no gene assigned.
- D-Glucose + D-Glucose <-> in the extracellular. D-Glucose exchange, no gene assigned.
- D-Gluconate + D-Gluconate -> in the extracellular. D-Gluconate exchange, no gene assigned.
- D-Glucarate + D-Glucarate -> in the extracellular. D-Glucarate exchange, no gene assigned.
- L-Glutamine + L-Glutamine -> in the extracellular. L-Glutamine exchange, no gene assigned.
- L-Glutamate + L-Glutamate -> in the extracellular. L-Glutamate exchange, no gene assigned.
- Glycine + Glycine -> in the extracellular. Glycine exchange, no gene assigned.
- D-Glyceraldehyde + D-Glyceraldehyde -> in the extracellular. D-Glyceraldehyde exchange, no gene assigned.
- Glycine betaine + Glycine betaine -> in the extracellular. Glycine betaine exchange, no gene assigned.
- Glycerol + Glycerol -> in the extracellular. Glycerol exchange, no gene assigned.
- Glycerol 3-phosphate + Glycerol 3-phosphate -> in the extracellular. Glycerol 3-phosphate exchange, no gene assigned.
- Glycolate + Glycolate -> in the extracellular. Glycolate exchange, no gene assigned.
- (R)-Glycerate + (R)-Glycerate -> in the extracellular. (R)-Glycerate exchange, no gene assigned.
- GMP + GMP -> in the extracellular. GMP exchange, no gene assigned.
- Guanosine + Guanosine -> in the extracellular. Guanosine exchange, no gene assigned.
- Guanine + Guanine -> in the extracellular. Guanine exchange, no gene assigned.
- H+ + H+ <-> in the extracellular. H+ exchange, no gene assigned.
- H2O + H2O <-> in the extracellular. H2O exchange, no gene assigned.
- Hydrogen peroxide + Hydrogen peroxide -> in the extracellular. Hydrogen peroxide exchange, no gene assigned.
- Hydrogen sulfide + Hydrogen sulfide -> in the extracellular. Hydrogen sulfide exchange, no gene assigned.
- L-Histidine + L-Histidine -> in the extracellular. L-Histidine exchange, no gene assigned.
- L-Homoserine + L-Homoserine -> in the extracellular. L-Homoserine exchange, no gene assigned.
- L-Idonate + L-Idonate -> in the extracellular. L-Idonate exchange, no gene assigned.
- L-Isoleucine + L-Isoleucine -> in the extracellular. L-Isoleucine exchange, no gene assigned.
- IMP + IMP -> in the extracellular. IMP exchange, no gene assigned.
- Indole + Indole -> in the extracellular. Indole exchange, no gene assigned.
- myo-Inositol + myo-Inositol -> in the extracellular. myo-Inositol exchange, no gene assigned.
- Inosine + Inosine -> in the extracellular. Inosine exchange, no gene assigned.
- potassium + potassium <-> in the extracellular. K+ exchange, no gene assigned.
- D-Lactate + D-Lactate -> in the extracellular. D-lactate exchange, no gene assigned.
- L-Lactate + L-Lactate -> in the extracellular. L-Lactate exchange, no gene assigned.
- L-alanine-D-glutamate + L-alanine-D-glutamate -> in the extracellular. L-alanine-D-glutamate exchange, no gene assigned.
- Lactose + Lactose -> in the extracellular. Lactose exchange, no gene assigned.
- L-Leucine + L-Leucine -> in the extracellular. L-Leucine exchange, no gene assigned.
- Lipoate + Lipoate -> in the extracellular. Lipoate exchange, no gene assigned.
- L-Lysine + L-Lysine -> in the extracellular. L-Lysine exchange, no gene assigned.
- L-Lyxose + L-Lyxose -> in the extracellular. L-Lyxose exchange, no gene assigned.
- L-Malate + L-Malate -> in the extracellular. L-Malate exchange, no gene assigned.
- Maltose + Maltose -> in the extracellular. Maltose exchange, no gene assigned.
- Maltoheptaose + Maltoheptaose -> in the extracellular. Maltoheptaose exchange, no gene assigned.
- Maltohexaose + Maltohexaose -> in the extracellular. Maltohexaose exchange, no gene assigned.
- Maltopentaose + Maltopentaose -> in the extracellular. Maltopentaose exchange, no gene assigned.
- Maltotriose + Maltotriose -> in the extracellular. Maltotriose exchange, no gene assigned.
- Maltotetraose + Maltotetraose -> in the extracellular. Maltotetraose exchange, no gene assigned.
- D-Mannose + D-Mannose -> in the extracellular. D-Mannose exchange, no gene assigned.
- Melibiose + Melibiose -> in the extracellular. Melibiose exchange, no gene assigned.
- Melibiitol + Melibiitol -> in the extracellular. melibiitol exchange, no gene assigned.
- Methanol + Methanol -> in the extracellular. methanol exchange, no gene assigned.
- L-Methionine + L-Methionine -> in the extracellular. L-Methionine exchange, no gene assigned.
- magnesium + magnesium <-> in the extracellular. Mg exchange, no gene assigned.
- Mn2+ + Mn2+ <-> in the extracellular. Mn2+ exchange, no gene assigned.
- D-Mannitol + D-Mannitol -> in the extracellular. D-Mannitol exchange, no gene assigned.
- Molybdate + Molybdate <-> in the extracellular. Molybdate exchange, no gene assigned.
- Nitrous oxide + Nitrous oxide -> in the extracellular. Nitrous oxide exchange, no gene assigned.
- Sodium + Sodium <-> in the extracellular. Sodium exchange, no gene assigned.
- Nicotinate + Nicotinate -> in the extracellular. Nicotinate exchange, no gene assigned.
- Ammonium + Ammonium <-> in the extracellular. Ammonia exchange, no gene assigned.
- nickel + nickel <-> in the extracellular. Ni2+ exchange, no gene assigned.
- NMN + NMN -> in the extracellular. NMN exchange, no gene assigned.
- Nitric oxide + Nitric oxide -> in the extracellular. Nitric oxide exchange, no gene assigned.
- Nitrite + Nitrite -> in the extracellular. Nitrite exchange, no gene assigned.
- Nitrate + Nitrate -> in the extracellular. Nitrate exchange, no gene assigned.
- O2 + O2 <-> in the extracellular. O2 exchange, no gene assigned.
- Ornithine + Ornithine -> in the extracellular. Ornithine exchange, no gene assigned.
- Orotate + Orotate -> in the extracellular. Orotate exchange, no gene assigned.
- Phenylacetaldehyde + Phenylacetaldehyde -> in the extracellular. Phenylacetaldehyde exchange, no gene assigned.
- L-Phenylalanine + L-Phenylalanine -> in the extracellular. L-Phenylalanine exchange, no gene assigned.
- Phosphate + Phosphate <-> in the extracellular. Phosphate exchange, no gene assigned.
- (R)-Pantothenate + (R)-Pantothenate -> in the extracellular. (R)-Pantothenate exchange, no gene assigned.
- Propionate (n-C3:0) + Propionate (n-C3:0) -> in the extracellular. Propionate exchange, no gene assigned.
- L-Proline + L-Proline -> in the extracellular. L-Proline exchange, no gene assigned.
- Putrescine + Putrescine -> in the extracellular. Putrescine exchange, no gene assigned.
- Pyridoxamine + Pyridoxamine -> in the extracellular. Pyridoxamine exchange, no gene assigned.
- Pyridoxal + Pyridoxal -> in the extracellular. Pyridoxal exchange, no gene assigned.
- Pyridoxine + Pyridoxine -> in the extracellular. Pyridoxine exchange, no gene assigned.
- Pyruvate + Pyruvate -> in the extracellular. Pyruvate exchange, no gene assigned.
- Raffinose + Raffinose -> in the extracellular. raffinose exchange, no gene assigned.
- D-Ribose + D-Ribose -> in the extracellular. D-Ribose exchange, no gene assigned.
- L-Rhamnose + L-Rhamnose -> in the extracellular. L-Rhamnose exchange, no gene assigned.
- Salicin + Salicin -> in the extracellular. Salicin exchange, no gene assigned.
- D-Sorbitol + D-Sorbitol -> in the extracellular. D-Sorbitol exchange, no gene assigned.
- L-Serine + L-Serine -> in the extracellular. L-Serine exchange, no gene assigned.
- Shikimate + Shikimate -> in the extracellular. Shikimate exchange, no gene assigned.
- Sulfate + Sulfate <-> in the extracellular. Sulfate exchange, no gene assigned.
- Spermidine + Spermidine -> in the extracellular. Spermidine exchange, no gene assigned.
- Succinate + Succinate -> in the extracellular. Succinate exchange, no gene assigned.
- D-tartrate + D-tartrate -> in the extracellular. D-tartrate exchange, no gene assigned.
- Taurine + Taurine -> in the extracellular. Taurine exchange, no gene assigned.
- Thiamin + Thiamin -> in the extracellular. Thiamin exchange, no gene assigned.
- L-Threonine + L-Threonine -> in the extracellular. L-Threonine exchange, no gene assigned.
- Thymine + Thymine -> in the extracellular. Thymine exchange, no gene assigned.
- Thymidine + Thymidine -> in the extracellular. Thymidine exchange, no gene assigned.
- Trehalose + Trehalose -> in the extracellular. Trehalose exchange, no gene assigned.
- L-Tryptophan + L-Tryptophan -> in the extracellular. L-Tryptophan exchange, no gene assigned.
- tungstate + tungstate <-> in the extracellular. tungstate exchange, no gene assigned.
- L-Tyrosine + L-Tyrosine -> in the extracellular. L-Tyrosine exchange, no gene assigned.
- UMP + UMP -> in the extracellular. UMP exchange, no gene assigned.
- Uracil + Uracil -> in the extracellular. Uracil exchange, no gene assigned.
- Urea + Urea -> in the extracellular. Urea exchange, no gene assigned.
- Uridine + Uridine -> in the extracellular. Uridine exchange, no gene assigned.
- L-Valine + L-Valine -> in the extracellular. L-Valine exchange, no gene assigned.
- Vanillate + Vanillate -> in the extracellular. Vanillate exchange, no gene assigned.
- Xanthine + Xanthine -> in the extracellular. Xanthine exchange, no gene assigned.
- Xanthosine 5'-phosphate + Xanthosine 5'-phosphate -> in the extracellular. Xanthosine 5'-phosphate exchange, no gene assigned.
- Xanthosine + Xanthosine -> in the extracellular. Xanthosine exchange, no gene assigned.
- D-Xylose + D-Xylose -> in the extracellular. D-Xylose exchange, no gene assigned.
- Xylitol + Xylitol -> in the extracellular. Xylitol exchange, no gene assigned.
- Zinc + Zinc <-> in the extracellular. Zinc exchange, no gene assigned.